Path2Models BMID000000141983: Sesquiterpenoid and triterpenoid biosynthesis
Organism: Shewanella sp. (strain MR-7)
1 reaction.
The model assigns no subsystems; reactions are grouped by the KEGG pathway of their KEGG reaction, so a group may be only a fragment of its pathway. Arrows are two-way because the pipeline did not curate directions.

1. 2-trans,6-trans-farnesol:NADP+ 1-oxidoreductase, EC 1.1.1.216
   H(+) + (2E,6E)-farnesal + NADPH ⇌ (2E,6E)-farnesol + NADP(+)  (intracellular)
   KEGG R03264